Generic genome-scale metabolic model of Homo sapiens (QuantitativeBiology/ai-hackathon-humangem): Thiamine metabolism
Organism: Homo sapiens
7 reactions and 6 genes.

1. Thiamin diphosphate phosphohydrolase (MAR08744), EC 3.6.1.15
   H2O + thiamin-PP → H+ + Pi + thiamin-P  (mitochondria)
   Genes: NTPCR

2. pyruvate:thiamin diphosphate acetaldehydetransferase (decarboxylating) (MAR08746), EC 1.2.4.1
   H+ + pyruvate + thiamin-PP → 2-(alpha-hydroxyethyl)thiamine-diphosphate + CO2  (mitochondria)
   Genes: (PDHA1 and PDHB) or (PDHA2 and PDHB)

3. ATP:thiamine diphosphotransferase (MAR04204), EC 2.7.6.2
   ATP + thiamin → AMP + H+ + thiamin-PP  (cytosol)
   Genes: TPK1

4. ATP:thiamine-diphosphate phosphotransferase (MAR04206), EC 2.7.6.2
   ATP + thiamin-PP → ADP + thiamin-PPP  (cytosol)
   Genes: TPK1

5. Thiamin-triphosphate phosphohydrolase (MAR04207), EC 3.6.1.28
   H2O + thiamin-PPP → H+ + Pi + thiamin-PP  (cytosol)
   Genes: THTPA

6. Thiamin diphosphate phosphohydrolase (MAR04208), EC 3.6.1.15
   H2O + thiamin-PP → H+ + Pi + thiamin-P  (cytosol)
   Genes: NTPCR

7. thiamin monophosphate phosphohydrolase (MAR08748)
   H2O + thiamin-P → Pi + thiamin  (cytosol)

Genes: TPK1, THTPA, NTPCR, PDHA1, PDHB, PDHA2